AGORA2 Staphylococcus aureus PPUKM 261 2009: Pentose phosphate pathway
Organism: Staphylococcus aureus PPUKM 261 2009
20 reactions and 18 genes.

1. beta-D-Glucose-6-phosphateNADP+ 1-oxoreductase, EC 1.1.1.49
   beta-D-glucose 6-phosphate + NADP+ ⇌ 6-phospho-D-glucono-1,5-lactone + H+ + NADPH  (cytosol)
   Genes: 1235275.3.1557_46.peg

2. 6-Phosphogluconolactonase, EC 3.1.1.31
   6-phospho-D-glucono-1,5-lactone + H2O → 6-Phospho-D-gluconate + H+  (cytosol)
   Genes: 1235275.3.1978_32.peg

3. Phosphogluconate Dehydrogenase, EC 1.1.1.351, 1.1.1.44
   6-Phospho-D-gluconate + NADP+ → CO2 + NADPH + D-ribulose 5-phosphate(2-)  (cytosol)
   Genes: 1235275.3.1563_18.peg or 1235275.3.1564_18.peg

4. Ribulose 5-Phosphate 3-Epimerase, EC 5.1.3.1
   D-ribulose 5-phosphate(2-) ⇌ D-xylulose 5-phosphate(2-)  (cytosol)
   Genes: C766_RS0106040

5. Transketolase, EC 2.2.1.1
   alpha-D-Ribose 5-phosphate + D-xylulose 5-phosphate(2-) ⇌ Glyceraldehyde 3-phosphate + Sedoheptulose 7-phosphate  (cytosol)
   Genes: 1235275.3.1379_42.peg

6. 2-Deoxy-D-ribose-5-phosphate acetaldehyde-lyase, EC 4.1.2.4
   2-deoxy-D-ribose 5-phosphate(2-) ⇌ Acetaldehyde + Glyceraldehyde 3-phosphate  (cytosol)
   Genes: C766_RS0100685 or C766_RS0111400

7. Transaldolase, EC 2.2.1.2
   Glyceraldehyde 3-phosphate + Sedoheptulose 7-phosphate ⇌ D-Erythrose 4-phosphate + D-Fructose 6-phosphate  (cytosol)
   Genes: 1235275.3.1836_41.peg

8. Sedoheptulose 1,7-bisphosphate D-glyceraldehyde-3-phosphate-lyase, EC 4.1.2.13
   Sedoheptulose 1,7-bisphosphate ⇌ Dihydroxyacetone phosphate + D-Erythrose 4-phosphate  (cytosol)
   Genes: C766_RS0111340

9. Transketolase, EC 2.2.1.1
   D-Erythrose 4-phosphate + D-xylulose 5-phosphate(2-) ⇌ D-Fructose 6-phosphate + Glyceraldehyde 3-phosphate  (cytosol)
   Genes: 1235275.3.1379_42.peg

10. ATPSedoheptulose 7-phosphate 1-phosphotransferase, EC 2.7.1.11
   ATP + Sedoheptulose 7-phosphate → ADP + H+ + Sedoheptulose 1,7-bisphosphate  (cytosol)
   Genes: C766_RS0108450

11. Ribose-5-Phosphate Isomerase, EC 5.3.1.6
   alpha-D-Ribose 5-phosphate ⇌ D-ribulose 5-phosphate(2-)  (cytosol)
   Genes: C766_RS0112360

12. glucose 6-phosphate dehydrogenase
   D-Glucose 6-phosphate + NADP+ → 6-phospho-D-glucono-1,5-lactone + H+ + NADPH  (cytosol)
   Genes: 1235275.3.1557_46.peg

13. gluconokinase, EC 2.7.1.12
   ATP + D-gluconate → 6-Phospho-D-gluconate + ADP + H+  (cytosol)
   Genes: C766_RS0113170

14. Phosphopentomutase, EC 5.4.2.-, 5.4.2.2, 5.4.2.7
   alpha-D-Ribose 1-phosphate ⇌ alpha-D-Ribose 5-phosphate  (cytosol)
   Genes: C766_RS0100690

15. Phosphoribosylpyrophosphate Synthetase, EC 2.7.6.1
   ATP + alpha-D-Ribose 5-phosphate ⇌ AMP + H+ + 5-Phospho-alpha-D-ribose 1-diphosphate  (cytosol)
   Genes: C766_RS0102750

16. Ribokinase, EC 2.7.1.15
   ATP + D-ribose → ADP + H+ + alpha-D-Ribose 5-phosphate  (cytosol)

17. D-Ribulokinase, EC 2.7.1.47
   ATP + D-ribulose → ADP + H+ + D-ribulose 5-phosphate(2-)  (cytosol)
   Genes: C766_RS0103055

18. L-ribulokinase (L-ribulose), EC 2.7.1.16
   ATP + L-Ribulose → ADP + H+ + L-Ribulose 5-phosphate  (cytosol)
   Genes: C766_RS0103055

19. Xylitol Dehydrogenase (D-Xyulose-Forming), EC 1.1.1.9
   NAD+ + xylitol ⇌ H+ + NADH + D-xylulose  (cytosol)
   Genes: C766_RS0101210 or C766_RS0101235

20. 2-Deoxy-D-Ribose 1-Phosphate 1, 5-Phosphomutase Ec:5.4.2.7
   2-Deoxy-D-ribose 1-phosphate ⇌ 2-deoxy-D-ribose 5-phosphate(2-)  (cytosol)
   Genes: C766_RS0100690

Genes: C766_RS0100685, C766_RS0111400, C766_RS0111340, 1235275.3.1557_46.peg, 1235275.3.1563_18.peg, 1235275.3.1564_18.peg, C766_RS0113170, C766_RS0108450, 1235275.3.1978_32.peg, C766_RS0100690, C766_RS0102750, C766_RS0103055, C766_RS0106040, C766_RS0112360, 1235275.3.1836_41.peg, 1235275.3.1379_42.peg, C766_RS0101210, C766_RS0101235